One subsystem of AGORA2 Salmonella enterica subsp enterica serovar Montevideo str CT 02035327, a genome-scale metabolic model of Salmonella enterica subsp enterica serovar Montevideo str CT 02035327, version 2.01: 7 reactions and 10 genes.

reaction | equation | compartment | EC | gene rule | PMID
N-acetylglutamate synthase | Acetyl-CoA + L-glutamate => N-acetyl-L-glutamate(2-) + CoA + H+ | cytosol | 2.3.1.1 | 882862.3.3853_1.peg | -
Acetylornithine deacetylase, reversible | N(2)-acetyl-L-ornithine + H2O <=> Acetate + Ornithine | cytosol | 3.5.1.14, 3.5.1.16 | 882862.3.279_10.peg or 882862.3.3037_8.peg or 882862.3.4285_14.peg | -
ornithine carbamoyltransferase | Carbamoyl phosphate + Ornithine <=> L-citrulline + H+ + phosphate | cytosol | 2.1.3.3 | 882862.3.2261_21.peg or 882862.3.2267_21.peg | -
Ornithine Decarboxylase | H+ + Ornithine => CO2 + Putrescine | cytosol | 4.1.1.17 | SEEM5327_RS24965 or SEEM5327_RS41150 | -
Spermidine Synthase | S-Adenosylmethioninamine + Putrescine => 5-Methylthioadenosine + H+ + Spermidine | cytosol | 2.5.1.16 | SEEM5327_RS35740 | -
N-acetyl-g-glutamyl-phosphate reductase | 2-acetamido-5-oxopentanoate + NADP+ + phosphate <=> N-acetyl-L-gamma-glutamyl phosphate(3-) + H+ + NADPH | cytosol | 1.2.1.38 | 882862.3.845.peg | -
L-Glutamate 5-Semialdehyde Dehydratase (Spontaneous) | L-Glutamate 5-semialdehyde => 1-Pyrroline-5-carboxylate + H2O + H+ | cytosol | - | - | -

Genes: 882862.3.3853_1.peg, 882862.3.279_10.peg, 882862.3.3037_8.peg, 882862.3.4285_14.peg, 882862.3.845.peg, 882862.3.2261_21.peg, 882862.3.2267_21.peg, SEEM5327_RS24965, SEEM5327_RS41150, SEEM5327_RS35740

Subsystem: Urea cycle